One subsystem of HOT1A3_2OrMore_gapfill_model_SEED_model (wosnat/HOT1A3-model), a genome-scale metabolic model of an organism or community that the file does not name: 18 reactions and 20 genes.
The model file names no subsystems; reactions are grouped by the subsystem or pathway that their identifiers have in BiGG, VMH, KEGG or MetaCyc, so a group may be only a fragment of its pathway.

1. L-Asparagine:tRNA(Asn) ligase (AMP-forming), EC 6.1.1.22
   ATP + L-Asparagine + tRNA(Asn) -> PPi + AMP + H+ + Asn-tRNA(Asn)  (cytosol_0)
   Genes: ACZ81_RS06625

2. L-Valine:tRNAVal ligase (AMP-forming), EC 6.1.1.9
   ATP + L-Valine + tRNA(Val) -> PPi + AMP + H+ + L-Valyl-tRNA(Val)  (cytosol_0)
   Genes: ACZ81_RS15615

3. L-Leucine:tRNA(Leu) ligase (AMP-forming), EC 6.1.1.4
   ATP + L-Leucine + tRNA(Leu) -> PPi + AMP + H+ + L-Leucyl-tRNA  (cytosol_0)
   Genes: ACZ81_RS09340

4. L-Alanine:tRNA(Ala) ligase (AMP-forming), EC 6.1.1.7
   ATP + L-Alanine + tRNA(Ala) -> PPi + AMP + H+ + L-Alanyl-tRNA  (cytosol_0)
   Genes: ACZ81_RS05390

5. L-Histidine:tRNA(His) ligase (AMP-forming), EC 6.1.1.21
   ATP + L-Histidine + tRNA(His) -> PPi + AMP + H+ + L-Histidyl-tRNA(His)  (cytosol_0)
   Genes: ACZ81_RS13470

6. L-Threonine:tRNA(Thr) ligase (AMP-forming), EC 6.1.1.3
   ATP + L-Threonine + tRNA(Thr) -> PPi + AMP + 2 H+ + L-Threonyl-tRNA(Thr)  (cytosol_0)
   Genes: ACZ81_RS07945

7. L-Tryptophan -tRNA(Trp) ligase (AMP-forming), EC 6.1.1.2
   ATP + L-Tryptophan + tRNA(Trp) -> PPi + AMP + H+ + L-Tryptophanyl-tRNA(Trp)  (cytosol_0)
   Genes: ACZ81_RS01920

8. L-Isoleucine:tRNA(Ile) ligase (AMP-forming), EC 6.1.1.5
   ATP + L-Isoleucine + tRNA(Ile) -> PPi + AMP + H+ + L-Isoleucyl-tRNA(Ile)  (cytosol_0)
   Genes: ACZ81_RS13255

9. L-Arginine:tRNA(Arg) ligase (AMP-forming), EC 6.1.1.19
   ATP + L-Arginine + tRNA(Arg) -> PPi + AMP + H+ + L-Arginyl-tRNA  (cytosol_0)
   Genes: ACZ81_RS05705

10. L-Serine:tRNA(Ser) ligase (AMP-forming), EC 6.1.1.11
   ATP + L-Serine + tRNA(Ser) -> PPi + AMP + 2 H+ + L-Seryl-tRNA(Ser)  (cytosol_0)
   Genes: ACZ81_RS10600

11. L-Glutamine:tRNA(Gln) ligase (AMP-forming), EC 6.1.1.18
   ATP + L-Glutamine + tRNA(Gln) -> PPi + AMP + H+ + Gln-tRNA(Gln)  (cytosol_0)
   Genes: ACZ81_RS09885

12. L-Aspartate:tRNA(Asp) ligase (AMP-forming), EC 6.1.1.12, 6.1.1.23
   ATP + L-Aspartate + tRNA(Asp) -> PPi + AMP + H+ + L-Aspartyl-tRNA(Asp)  (cytosol_0)
   Genes: ACZ81_RS06385

13. L-Proline:tRNA(Pro) ligase (AMP-forming), EC 6.1.1.15
   ATP + L-Proline + tRNA(Pro) -> PPi + AMP + 2 H+ + L-Prolyl-tRNA(Pro)  (cytosol_0)
   Genes: ACZ81_RS13400

14. L-Tyrosine:tRNA(Tyr) ligase (AMP-forming), EC 6.1.1.1
   ATP + L-Tyrosine + tRNA(Tyr) -> PPi + AMP + H+ + L-Tyrosyl-tRNA(Tyr)  (cytosol_0)
   Genes: ACZ81_RS15405

15. Glycine:tRNA(Gly) ligase (AMP-forming), EC 6.1.1.14
   ATP + Glycine + tRNA(Gly) -> PPi + AMP + H+ + Glycyl-tRNA(Gly)  (cytosol_0)
   Genes: ACZ81_RS00035 or ACZ81_RS00030

16. L-Phenylalanine:tRNA(Ala) ligase (AMP-forming), EC 6.1.1.20
   ATP + L-Phenylalanine + tRNA(Phe) -> PPi + AMP + H+ + L-Phenylalanyl-tRNA(Phe)  (cytosol_0)
   Genes: ACZ81_RS08100 or ACZ81_RS08105

17. L-Cysteine:tRNA(Cys) ligase (AMP-forming), EC 6.1.1.16
   ATP + L-Cysteine + tRNA(Cys) -> PPi + AMP + H+ + L-Cysteinyl-tRNA(Cys)  (cytosol_0)
   Genes: ACZ81_RS12170

18. L-Methionine:tRNAMet ligase (AMP-forming), EC 6.1.1.10
   ATP + L-Methionine + tRNA(Met) -> PPi + AMP + H+ + L-Methionyl-tRNA  (cytosol_0)
   Genes: ACZ81_RS12125

Genes: ACZ81_RS06625, ACZ81_RS15615, ACZ81_RS09340, ACZ81_RS05390, ACZ81_RS13470, ACZ81_RS07945, ACZ81_RS01920, ACZ81_RS13255, ACZ81_RS05705, ACZ81_RS10600, ACZ81_RS09885, ACZ81_RS06385, ACZ81_RS13400, ACZ81_RS15405, ACZ81_RS00035, ACZ81_RS00030, ACZ81_RS08100, ACZ81_RS08105, ACZ81_RS12170, ACZ81_RS12125

Subsystem: Aminoacyl-tRNA biosynthesis